One subsystem of Phenylobacterium-zucineum (paromita98/RECONSTRUCTION-OF-GENOME-SCALE-METABOLIC-MODEL), a genome-scale metabolic model of Phenylobacterium zucineum: 8 reactions and 3 genes.

1. L-Ornithine:2-oxo-acid aminotransferase, EC 2.6.1.13
   2-Oxoglutarate + Ornithine <=> L-Glutamate + L-Glutamate5-semialdehyde  (cytosol)
   Genes: NC_011144_1_3362538_3361387 or NC_011144_1_3536995_3538185
   KEGG R00667; MetaNetX MNXR102220

2. L-glutamate 5-semialdehyde dehydratase (spontaneous)
   L-Glutamate5-semialdehyde => H+ + H2O + 1-Pyrroline-5-carboxylate  (cytosol)
   KEGG R03314; MetaNetX MNXR99897

3. L-Proline:NAD+ 5-oxidoreductase, EC 1.5.1.2
   2 H+ + NADH + 1-Pyrroline-5-carboxylate => NAD + L-Proline  (cytosol)
   KEGG R01248; MetaNetX MNXR102303

4. proline oxidase, EC 1.5.5.2
   L-Proline + Ubiquinone-8 => H+ + 1-Pyrroline-5-carboxylate + Ubiquinol-8  (cytosol)
   Genes: NC_011144_1_338155_341175

5. L-Proline:NADP+ 5-oxidoreductase, EC 1.5.1.2
   2 H+ + NADPH + 1-Pyrroline-5-carboxylate => NADP + L-Proline  (cytosol)
   KEGG R01251; MetaNetX MNXR102302

6. L-ornithine:2-oxoglutarate aminotransferase, EC 2.6.1.13
   2-Oxoglutarate + Ornithine => H+ + H2O + L-Glutamate + 3,4-Dihydro-2H-Pyrrole-2-carboxylate  (cytosol)
   Genes: NC_011144_1_3362538_3361387 or NC_011144_1_3536995_3538185
   KEGG R00668; MetaNetX MNXR106635

7. trans-4-Hydroxy-L-proline:NAD+ 5-oxidoreductase, EC 1.5.1.2
   NAD + trans-4-Hydroxy-L-proline => 2 H+ + NADH + 3-Hydroxy-L-1-pyrroline-5-carboxylate  (cytosol)
   KEGG R03291; MetaNetX MNXR100698

8. trans-4-Hydroxy-L-proline:NADP+ 5-oxidoreductase, EC 1.5.1.2
   NADP + trans-4-Hydroxy-L-proline => 2 H+ + NADPH + 3-Hydroxy-L-1-pyrroline-5-carboxylate  (cytosol)
   KEGG R03293; MetaNetX MNXR100699

Subsystem: L-proline biosynthesis III